# Cardiolipin Biosynthesis CL(18:2(9Z,12Z)/22:5(4Z,7Z,10Z,13Z,16Z)/22:5(4Z,7Z,10Z,13Z,16Z)/16:1(9Z)) (SMP0071899, PW072915)

Organism: Mus musculus
Category: Metabolic

## Description
Cardiolipin (CL) is an important component of the inner mitochondrial membrane where it constitutes about 20% of the total lipid composition. It is essential for the optimal function of numerous enzymes that are involved in mitochondrial energy metabolism (Wikipedia). Cardiolipin biosynthesis occurs mainly in the mitochondria, but there also exists an alternative synthesis route for CDP-diacylglycerol that takes place in the endoplasmic reticulum. This second route may supplement this pathway. All membrane-localized enzymes are coloured dark green in the image. First, dihydroxyacetone phosphate (or glycerone phosphate) from glycolysis is used by the cytosolic enzyme glycerol-3-phosphate dehydrogenase [NAD(+)] to synthesize sn-glycerol 3-phosphate. Second, the mitochondrial outer membrane enzyme glycerol-3-phosphate acyltransferase esterifies an acyl-group to the sn-1 position of sn-glycerol 3-phosphate to form 1-acyl-sn-glycerol 3-phosphate (lysophosphatidic acid or LPA). Third, the enzyme 1-acyl-sn-glycerol-3-phosphate acyltransferase converts LPA into phosphatidic acid (PA or 1,2-diacyl-sn-glycerol 3-phosphate) by esterifying an acyl-group to the sn-2 position of the glycerol backbone. PA is then transferred to the inner mitochondrial membrane to continue cardiolipin synthesis. Fourth, magnesium-dependent phosphatidate cytidylyltransferase catalyzes the conversion of PA into CDP-diacylglycerol. Fifth, CDP-diacylglycerol--glycerol-3-phosphate 3-phosphatidyltransferase synthesizes phosphatidylglycerophosphate (PGP). Sixth, phosphatidylglycerophosphatase and protein-tyrosine phosphatase dephosphorylates PGP to form phosphatidylglycerol (PG). Last, cardiolipin synthase catalyzes the synthesis of cardiolipin by transferring a phosphatidyl group from a second CDP-diacylglycerol to PG. It requires a divalent metal cation cofactor.

## Reactions
1. NADH + Dihydroxyacetone phosphate + Hydrogen Ion => NAD + Glycerol 3-phosphate; catalyst: Glycerol-3-phosphate dehydrogenase [NAD(+)], cytoplasmic (Gpd1)
2. Linoleoyl-CoA + Glycerol 3-phosphate => Coenzyme A + LPA(18:2(9Z,12Z)/0:0); catalyst: Glycerol-3-phosphate acyltransferase 1, mitochondrial (Gpam)
3. Osbondoyl-CoA + LPA(18:2(9Z,12Z)/0:0) => Coenzyme A + PA(18:2(9Z,12Z)/22:5(4Z,7Z,10Z,13Z,16Z)); catalyst: 1-acyl-sn-glycerol-3-phosphate acyltransferase epsilon (Agpat5)
4. Transport: PA(18:2(9Z,12Z)/22:5(4Z,7Z,10Z,13Z,16Z)) [Mitochondrial Outer Membrane] => PA(18:2(9Z,12Z)/22:5(4Z,7Z,10Z,13Z,16Z)) [Mitochondrial Inner Membrane]
5. PA(18:2(9Z,12Z)/22:5(4Z,7Z,10Z,13Z,16Z)) + Cytidine triphosphate => CDP-DG(18:2(9Z,12Z)/22:5(4Z,7Z,10Z,13Z,16Z)) + Pyrophosphate; catalyst: Phosphatidate cytidylyltransferase 2 (Cds2); EC 2.7.7.41
6. CDP-DG(18:2(9Z,12Z)/22:5(4Z,7Z,10Z,13Z,16Z)) + Glycerol 3-phosphate => Cytidine monophosphate + PGP(18:2(9Z,12Z)/22:5(4Z,7Z,10Z,13Z,16Z)); catalyst: CDP-diacylglycerol--glycerol-3-phosphate 3-phosphatidyltransferase, mitochondrial (Pgs1); EC 2.7.8.5
7. Water + PGP(18:2(9Z,12Z)/22:5(4Z,7Z,10Z,13Z,16Z)) => PG(18:2(9Z,12Z)/22:5(4Z,7Z,10Z,13Z,16Z)) + Phosphate; catalyst: Phosphatidylglycerophosphatase and protein-tyrosine phosphatase 1 (Ptpmt1)
8. CDP-DG(22:5(4Z,7Z,10Z,13Z,16Z)/16:1(9Z)) + PG(18:2(9Z,12Z)/22:5(4Z,7Z,10Z,13Z,16Z)) => Cytidine monophosphate + CL(18:2(9Z,12Z)/22:5(4Z,7Z,10Z,13Z,16Z)/22:5(4Z,7Z,10Z,13Z,16Z)/16:1(9Z)); catalyst: Cardiolipin synthase (CMP-forming) (Crls1)

## Linked pathways
Glycolysis via Dihydroxyacetone phosphate

## Proteins
Glycerol-3-phosphate acyltransferase 1, mitochondrial (Gpam, Q61586); Phosphatidylglycerophosphatase and protein-tyrosine phosphatase 1 (Ptpmt1, Q66GT5); CDP-diacylglycerol--glycerol-3-phosphate 3-phosphatidyltransferase, mitochondrial (Pgs1, Q8BHF7); Phosphatidate cytidylyltransferase 2 (Cds2, Q99L43); 1-acyl-sn-glycerol-3-phosphate acyltransferase epsilon (Agpat5, Q9D1E8); Cardiolipin synthase (CMP-forming) (Crls1, Q80ZM8); Glycerol-3-phosphate dehydrogenase [NAD(+)], cytoplasmic (Gpd1, P13707)

## Metabolites
CDP-DG(18:2(9Z,12Z)/22:5(4Z,7Z,10Z,13Z,16Z)); CDP-DG(22:5(4Z,7Z,10Z,13Z,16Z)/16:1(9Z)); CL(18:2(9Z,12Z)/22:5(4Z,7Z,10Z,13Z,16Z)/22:5(4Z,7Z,10Z,13Z,16Z)/16:1(9Z)); Coenzyme A; Cytidine monophosphate; Cytidine triphosphate; Dihydroxyacetone phosphate; Glycerol 3-phosphate; Hydrogen Ion; LPA(18:2(9Z,12Z)/0:0); Linoleoyl-CoA; NAD; NADH; Osbondoyl-CoA; PA(18:2(9Z,12Z)/22:5(4Z,7Z,10Z,13Z,16Z)); PG(18:2(9Z,12Z)/22:5(4Z,7Z,10Z,13Z,16Z)); PGP(18:2(9Z,12Z)/22:5(4Z,7Z,10Z,13Z,16Z)); Phosphate; Pyrophosphate; Water